# Biosynthesis of cofactors - Geobacillus sp. Y4.1MC1 (part 1 of 2)
KEGG pathway gmc01240
Organism: Geobacillus sp. Y4.1MC1 (Prokaryotes > Bacteria > Bacilli > Geobacillus)
The steps and any description are KEGG's general ones. This genome's genes are matched to them by orthology.
Only part of this genome's gene assignments is listed here.
Class: Pathway map

Cobalamin biosynthesis, cobyrinate a,c-diamide => cobalamin (module M00122, complete in this genome)
Step 1: Cob(II)yrinate a,c diamide => Adenosyl cobyrinate a,c diamide. 2 ATP + 2 Cob(II)yrinate a,c diamide + [Reduced NADPH---hemoprotein reductase] <=> 2 Triphosphate + 2 Adenosyl cobyrinate a,c diamide + [Oxidized NADPH---hemoprotein reductase] (R12184, EC 2.5.1.17). Catalysed by cob(I)alamin adenosyltransferase: GY4MC1_1297; cob(I)alamin adenosyltransferase: GY4MC1_2080.
Step 2: Adenosyl cobyrinate a,c diamide => Adenosyl cobyrinate hexaamide. Adenosyl cobyrinate a,c diamide + 4 L-Glutamine + 4 ATP + 4 H2O <=> Adenosyl cobyrinate hexaamide + 4 L-Glutamate + 4 Orthophosphate + 4 ADP (R05225, EC 6.3.5.10). Catalysed by adenosylcobyric acid synthase: GY4MC1_2083.
Step 3: Adenosyl cobyrinate hexaamide => Adenosyl cobinamide. ATP + Adenosyl cobyrinate hexaamide + (R)-1-Aminopropan-2-ol <=> ADP + Orthophosphate + Adenosyl cobinamide (R07302, EC 6.3.1.10). Catalysed by adenosylcobinamide-phosphate synthase: GY4MC1_1291.
Step 4: Adenosyl cobinamide => Adenosyl cobinamide phosphate. Adenosyl cobinamide + ATP <=> Adenosyl cobinamide phosphate + ADP (R05221, EC 2.7.1.156). Catalysed by adenosylcobinamide kinase / adenosylcobinamide-phosphate guanylyltransferase: GY4MC1_1293, GY4MC1_1296. Alternatively: Adenosyl cobinamide + GTP <=> Adenosyl cobinamide phosphate + GDP (R06558, EC 2.7.1.156). Catalysed by adenosylcobinamide kinase / adenosylcobinamide-phosphate guanylyltransferase: GY4MC1_1293, GY4MC1_1296.
  Alternative to steps 3-4: Adenosyl cobyrinate hexaamide => Adenosyl cobinamide phosphate. Adenosyl cobyrinate hexaamide + D-1-Aminopropan-2-ol O-phosphate + ATP <=> Adenosyl cobinamide phosphate + ADP + Orthophosphate (R06529, EC 6.3.1.10). Catalysed by adenosylcobinamide-phosphate synthase: GY4MC1_1291.
Step 5: Adenosyl cobinamide phosphate => Adenosine-GDP-cobinamide. Adenosyl cobinamide phosphate + GTP <=> Adenosine-GDP-cobinamide + Diphosphate (R05222, EC 2.7.7.62). Catalysed by adenosylcobinamide kinase / adenosylcobinamide-phosphate guanylyltransferase: GY4MC1_1293, GY4MC1_1296.
Step 6: New starting compound: Dimethylbenzimidazole => N1-(5-Phospho-alpha-D-ribosyl)-5,6-dimethylbenzimidazole. Nicotinate D-ribonucleotide + Dimethylbenzimidazole <=> Nicotinate + N1-(5-Phospho-alpha-D-ribosyl)-5,6-dimethylbenzimidazole + H+ (R04148, EC 2.4.2.21). Catalysed by nicotinate-nucleotide--dimethylbenzimidazole phosphoribosyltransferase: GY4MC1_2082.
Step 7: N1-(5-Phospho-alpha-D-ribosyl)-5,6-dimethylbenzimidazole => alpha-Ribazole. N1-(5-Phospho-alpha-D-ribosyl)-5,6-dimethylbenzimidazole + H2O <=> alpha-Ribazole + Orthophosphate (R04594, EC 3.1.3.73). Catalysed by alpha-ribazole phosphatase: GY4MC1_1295.
Step 8: Adenosine-GDP-cobinamide + alpha-Ribazole => Cobamide coenzyme. Cobamide coenzyme + GMP <=> Adenosine-GDP-cobinamide + alpha-Ribazole (R05223, EC 2.7.8.26). Catalysed by adenosylcobinamide-GDP ribazoletransferase: GY4MC1_1294.

Riboflavin biosynthesis, plants and bacteria, GTP => riboflavin/FMN/FAD (module M00125, complete in this genome)
Step 1: GTP => 2,5-Diamino-6-(5-phospho-D-ribosylamino)pyrimidin-4(3H)-one. GTP + 4 H2O <=> Formate + 2,5-Diamino-6-(5-phospho-D-ribosylamino)pyrimidin-4(3H)-one + 2 Orthophosphate (R00425, EC 3.5.4.25). Catalysed by 3,4-dihydroxy 2-butanone 4-phosphate synthase / GTP cyclohydrolase II: GY4MC1_1262.
Step 2: 2,5-Diamino-6-(5-phospho-D-ribosylamino)pyrimidin-4(3H)-one => 5-Amino-6-(5'-phosphoribosylamino)uracil. 2,5-Diamino-6-(5-phospho-D-ribosylamino)pyrimidin-4(3H)-one + H2O <=> 5-Amino-6-(5'-phosphoribosylamino)uracil + Ammonia (R03459, EC 3.5.4.26). Catalysed by diaminohydroxyphosphoribosylaminopyrimidine deaminase / 5-amino-6-(5-phosphoribosylamino)uracil reductase: GY4MC1_1260.
Step 3: 5-Amino-6-(5'-phosphoribosylamino)uracil => 5-Amino-6-(5'-phospho-D-ribitylamino)uracil. 5-Amino-6-(5'-phospho-D-ribitylamino)uracil + NADP+ <=> 5-Amino-6-(5'-phosphoribosylamino)uracil + NADPH + H+ (R03458, EC 1.1.1.193). Catalysed by diaminohydroxyphosphoribosylaminopyrimidine deaminase / 5-amino-6-(5-phosphoribosylamino)uracil reductase: GY4MC1_1260.
Step 4: 5-Amino-6-(5'-phospho-D-ribitylamino)uracil => 5-Amino-6-(1-D-ribitylamino)uracil. 5-Amino-6-(5'-phospho-D-ribitylamino)uracil + H2O <=> 5-Amino-6-(1-D-ribitylamino)uracil + Orthophosphate (R07280, EC 3.1.3.104). Catalysed by 5-amino-6-(5-phospho-D-ribitylamino)uracil phosphatase: GY4MC1_3082.
Step 5: New starting compound: D-Ribulose 5-phosphate => L-3,4-Dihydroxybutan-2-one 4-phosphate. D-Ribulose 5-phosphate <=> L-3,4-Dihydroxybutan-2-one 4-phosphate + Formate (R07281, EC 4.1.99.12). Catalysed by 3,4-dihydroxy 2-butanone 4-phosphate synthase / GTP cyclohydrolase II: GY4MC1_1262.
Step 6: 5-Amino-6-(1-D-ribitylamino)uracil + L-3,4-Dihydroxybutan-2-one 4-phosphate => 6,7-Dimethyl-8-(D-ribityl)lumazine. 5-Amino-6-(1-D-ribitylamino)uracil + L-3,4-Dihydroxybutan-2-one 4-phosphate <=> 6,7-Dimethyl-8-(D-ribityl)lumazine + 2 H2O + Orthophosphate (R04457, EC 2.5.1.78). Catalysed by 6,7-dimethyl-8-ribityllumazine synthase: GY4MC1_1263.
Step 7: 6,7-Dimethyl-8-(D-ribityl)lumazine => Riboflavin. 2 6,7-Dimethyl-8-(D-ribityl)lumazine <=> Riboflavin + 5-Amino-6-(1-D-ribitylamino)uracil (R00066, EC 2.5.1.9). Catalysed by riboflavin synthase: GY4MC1_1261.
Step 8: Riboflavin => FMN. ATP + Riboflavin <=> ADP + FMN (R00549, EC 2.7.1.26). Catalysed by riboflavin kinase / FMN adenylyltransferase: GY4MC1_1590, GY4MC1_2640.
Step 9: FMN => FAD. ATP + FMN <=> Diphosphate + FAD (R00161, EC 2.7.7.2). Catalysed by riboflavin kinase / FMN adenylyltransferase: GY4MC1_1590, GY4MC1_2640.

Menaquinone biosynthesis, chorismate (+ polyprenyl-PP) => menaquinol (module M00116, complete in this genome)
Step 1: Chorismate <=> Isochorismate (R01717, EC 5.4.4.2). Catalysed by menaquinone-specific isochorismate synthase: GY4MC1_0719.
Step 2: Isochorismate => 2-Succinyl-5-enolpyruvyl-6-hydroxy-3-cyclohexene-1-carboxylate. Isochorismate + 2-Oxoglutarate <=> 2-Succinyl-5-enolpyruvyl-6-hydroxy-3-cyclohexene-1-carboxylate + CO2 (R08165, EC 2.2.1.9). Catalysed by 2-succinyl-5-enolpyruvyl-6-hydroxy-3-cyclohexene-1-carboxylate synthase: GY4MC1_0720.
Step 3: 2-Succinyl-5-enolpyruvyl-6-hydroxy-3-cyclohexene-1-carboxylate => (1R,6R)-6-Hydroxy-2-succinylcyclohexa-2,4-diene-1-carboxylate. 2-Succinyl-5-enolpyruvyl-6-hydroxy-3-cyclohexene-1-carboxylate <=> (1R,6R)-6-Hydroxy-2-succinylcyclohexa-2,4-diene-1-carboxylate + Pyruvate (R08166, EC 4.2.99.20). Catalysed by 2-succinyl-6-hydroxy-2,4-cyclohexadiene-1-carboxylate synthase: GY4MC1_0721.
Step 4: (1R,6R)-6-Hydroxy-2-succinylcyclohexa-2,4-diene-1-carboxylate => 2-Succinylbenzoate. 2-Succinylbenzoate + H2O <=> (1R,6R)-6-Hydroxy-2-succinylcyclohexa-2,4-diene-1-carboxylate (R04031, EC 4.2.1.113). Catalysed by o-succinylbenzoate synthase: GY4MC1_2940.
Step 5: 2-Succinylbenzoate => 2-Succinylbenzoyl-CoA. ATP + 2-Succinylbenzoate + CoA <=> AMP + Diphosphate + 2-Succinylbenzoyl-CoA (R04030, EC 6.2.1.26). Catalysed by o-succinylbenzoate---CoA ligase: GY4MC1_0723.
Step 6: 2-Succinylbenzoyl-CoA => 1,4-Dihydroxy-2-naphthoyl-CoA. 2-Succinylbenzoyl-CoA <=> 1,4-Dihydroxy-2-naphthoyl-CoA + H2O (R07263, EC 4.1.3.36). Catalysed by naphthoate synthase: GY4MC1_0722.
Step 7: 1,4-Dihydroxy-2-naphthoyl-CoA => 1,4-Dihydroxy-2-naphthoate. 1,4-Dihydroxy-2-naphthoyl-CoA + H2O <=> 1,4-Dihydroxy-2-naphthoate + CoA (R07262, EC 3.1.2.28). Catalysed by 1,4-dihydroxy-2-naphthoyl-CoA hydrolase: GY4MC1_1659.
Step 8: 1,4-Dihydroxy-2-naphthoate + all-trans-Polyprenyl diphosphate => Demethylmenaquinol. all-trans-Polyprenyl diphosphate + 1,4-Dihydroxy-2-naphthoate <=> Demethylmenaquinol + Diphosphate + CO2 (R10757, EC 2.5.1.74). Catalysed by 1,4-dihydroxy-2-naphthoate polyprenyltransferase: GY4MC1_0718.
Step 9: Demethylmenaquinol => Menaquinol. Demethylmenaquinol + S-Adenosyl-L-methionine <=> Menaquinol + S-Adenosyl-L-homocysteine (R09736, EC 2.1.1.163). Catalysed by demethylmenaquinone methyltransferase / 2-methoxy-6-polyprenyl-1,4-benzoquinol methylase: GY4MC1_1349.

Heme biosynthesis, bacteria, glutamyl-tRNA => coproporphyrin III => heme (module M00926, complete in this genome)
Step 1: L-Glutamyl-tRNA(Glu) => (S)-4-Amino-5-oxopentanoate. L-Glutamyl-tRNA(Glu) + NADPH + H+ <=> (S)-4-Amino-5-oxopentanoate + tRNA(Glu) + NADP+ (R04109, EC 1.2.1.70). Catalysed by glutamyl-tRNA reductase: GY4MC1_0923.
Step 2: (S)-4-Amino-5-oxopentanoate => 5-Aminolevulinate. 5-Aminolevulinate <=> (S)-4-Amino-5-oxopentanoate (R02272, EC 5.4.3.8). Catalysed by glutamate-1-semialdehyde 2,1-aminomutase: GY4MC1_0928, GY4MC1_3302.
Step 3: 5-Aminolevulinate => Porphobilinogen. 2 5-Aminolevulinate <=> Porphobilinogen + 2 H2O (R00036, EC 4.2.1.24). Catalysed by porphobilinogen synthase: GY4MC1_0927.
Step 4: Porphobilinogen => Hydroxymethylbilane. 4 Porphobilinogen + H2O <=> Hydroxymethylbilane + 4 Ammonia (R00084, EC 2.5.1.61). Catalysed by hydroxymethylbilane synthase: GY4MC1_0925.
Step 5: Hydroxymethylbilane => Uroporphyrinogen III. Hydroxymethylbilane <=> Uroporphyrinogen III + H2O (R03165, EC 4.2.1.75). Catalysed by uroporphyrinogen-III synthase: GY4MC1_0926, GY4MC1_2116.
Step 6: Uroporphyrinogen III => Coproporphyrinogen III. Uroporphyrinogen III <=> Coproporphyrinogen III + 4 CO2 (R03197, EC 4.1.1.37). Catalysed by uroporphyrinogen decarboxylase: GY4MC1_3148.
Step 7: Coproporphyrinogen III => Coproporphyrin III. Coproporphyrinogen III + 3 Oxygen <=> Coproporphyrin III + 3 Hydrogen peroxide (R04178, EC 1.3.3.15). Catalysed by protoporphyrinogen/coproporphyrinogen III oxidase: GY4MC1_3146.
Step 8: Coproporphyrin III => Fe-coproporphyrin III. Fe-coproporphyrin III + 2 H+ <=> Coproporphyrin III + Fe2+ (R11329, EC 4.99.1.9). Catalysed by protoporphyrin/coproporphyrin ferrochelatase: GY4MC1_3147.
Step 9: Fe-coproporphyrin III => Heme. Fe-coproporphyrin III + 2 Hydrogen peroxide <=> Heme + 2 CO2 + 4 H2O (R11522, EC 1.3.98.5). Catalysed by hydrogen peroxide-dependent heme synthase: GY4MC1_3758.

Siroheme biosynthesis, glutamyl-tRNA => siroheme (module M00846, complete in this genome)
Step 1: L-Glutamyl-tRNA(Glu) => (S)-4-Amino-5-oxopentanoate. Reaction R04109 (GY4MC1_0923), as in step 1 of module M00926.
Step 2: (S)-4-Amino-5-oxopentanoate => 5-Aminolevulinate. Reaction R02272 (GY4MC1_0928, GY4MC1_3302), as in step 2 of module M00926.
Step 3: 5-Aminolevulinate => Porphobilinogen. Reaction R00036 (GY4MC1_0927), as in step 3 of module M00926.
Step 4: Porphobilinogen => Hydroxymethylbilane. Reaction R00084 (GY4MC1_0925), as in step 4 of module M00926.
Step 5: Hydroxymethylbilane => Uroporphyrinogen III. Reaction R03165 (GY4MC1_0926, GY4MC1_2116), as in step 5 of module M00926.
Step 6: Uroporphyrinogen III => Precorrin 2. 2 S-Adenosyl-L-methionine + Uroporphyrinogen III <=> 2 S-Adenosyl-L-homocysteine + Precorrin 2 (R03194, EC 2.1.1.107). Catalysed by uroporphyrin-III C-methyltransferase: GY4MC1_2081, GY4MC1_3370.
Step 7: Precorrin 2 => Sirohydrochlorin. Precorrin 2 + NAD+ <=> Sirohydrochlorin + NADH + H+ (R03947, EC 1.3.1.76). Catalysed by precorrin-2 dehydrogenase: GY4MC1_3379.
Step 8: Sirohydrochlorin => Siroheme. Siroheme + 2 H+ <=> Fe2+ + Sirohydrochlorin (R02864, EC 4.99.1.4). Catalysed by sirohydrochlorin ferrochelatase: GY4MC1_3371.

Tetrahydrofolate biosynthesis, GTP => THF (module M00126, complete in this genome)
Step 1: GTP => Formamidopyrimidine nucleoside triphosphate. GTP + H2O <=> Formamidopyrimidine nucleoside triphosphate (R00428, EC 3.5.4.16). Catalysed by GTP cyclohydrolase IA: GY4MC1_1346.
Step 2: Formamidopyrimidine nucleoside triphosphate => 2,5-Diaminopyrimidine nucleoside triphosphate. Formamidopyrimidine nucleoside triphosphate + H2O <=> 2,5-Diaminopyrimidine nucleoside triphosphate + Formate (R05046, EC 3.5.4.16). Catalysed by GTP cyclohydrolase IA: GY4MC1_1346.
Step 3: 2,5-Diaminopyrimidine nucleoside triphosphate <=> 2,5-Diamino-6-(5'-triphosphoryl-3',4'-trihydroxy-2'-oxopentyl)-amino-4-oxopyrimidine (R05048, EC 3.5.4.16). Catalysed by GTP cyclohydrolase IA: GY4MC1_1346.
Step 4: 2,5-Diamino-6-(5'-triphosphoryl-3',4'-trihydroxy-2'-oxopentyl)-amino-4-oxopyrimidine => 7,8-Dihydroneopterin 3'-triphosphate. 7,8-Dihydroneopterin 3'-triphosphate + H2O <=> 2,5-Diamino-6-(5'-triphosphoryl-3',4'-trihydroxy-2'-oxopentyl)-amino-4-oxopyrimidine (R04639, EC 3.5.4.16). Catalysed by GTP cyclohydrolase IA: GY4MC1_1346.
Step 5: 7,8-Dihydroneopterin 3'-triphosphate => Dihydroneopterin phosphate. Reaction R04638.
Step 6: Dihydroneopterin phosphate => 7,8-Dihydroneopterin. Reaction R04621.
  Alternative to steps 5-6: 7,8-Dihydroneopterin 3'-triphosphate => 7,8-Dihydroneopterin. 7,8-Dihydroneopterin 3'-triphosphate + 3 H2O <=> 7,8-Dihydroneopterin + 3 Orthophosphate (R04620, EC 3.1.3.1). Catalysed by alkaline phosphatase: GY4MC1_2230.
Step 7: 7,8-Dihydroneopterin => 6-(Hydroxymethyl)-7,8-dihydropterin. 7,8-Dihydroneopterin <=> Glycolaldehyde + 6-(Hydroxymethyl)-7,8-dihydropterin (R03504, EC 4.1.2.25). Catalysed by 7,8-dihydroneopterin aldolase/epimerase/oxygenase: GY4MC1_0074.
Step 8: 6-(Hydroxymethyl)-7,8-dihydropterin => 6-Hydroxymethyl-7,8-dihydropterin diphosphate. ATP + 6-(Hydroxymethyl)-7,8-dihydropterin <=> AMP + 6-Hydroxymethyl-7,8-dihydropterin diphosphate (R03503, EC 2.7.6.3). Catalysed by 2-amino-4-hydroxy-6-hydroxymethyldihydropteridine diphosphokinase: GY4MC1_0075.
Step 9: From the product of step 7: 6-(Hydroxymethyl)-7,8-dihydropterin => Dihydropteroate. 6-(Hydroxymethyl)-7,8-dihydropterin + 4-Aminobenzoate <=> Dihydropteroate + H2O (R03066, EC 2.5.1.15). Catalysed by dihydropteroate synthase: GY4MC1_0073.
Step 10: From the product of step 8: 6-Hydroxymethyl-7,8-dihydropterin diphosphate => Dihydropteroate. 6-Hydroxymethyl-7,8-dihydropterin diphosphate + 4-Aminobenzoate <=> Diphosphate + Dihydropteroate (R03067, EC 2.5.1.15). Catalysed by dihydropteroate synthase: GY4MC1_0073.
Step 11: Dihydropteroate => Dihydrofolate. ATP + Dihydropteroate + L-Glutamate <=> ADP + Orthophosphate + Dihydrofolate (R02237, EC 6.3.2.12, 6.3.2.17). Catalysed by dihydrofolate synthase / folylpolyglutamate synthase: GY4MC1_0933.
Step 12: Dihydrofolate <=> Tetrahydrofolate. Tetrahydrofolate + NAD+ <=> Dihydrofolate + NADH + H+ (R00936, EC 1.5.1.3). Catalysed by dihydrofolate reductase: GY4MC1_2042. Alternatively: Tetrahydrofolate + NADP+ <=> Dihydrofolate + NADPH + H+ (R00939, EC 1.5.1.3). Catalysed by dihydrofolate reductase: GY4MC1_2042.

Pyrimidine ribonucleotide biosynthesis, UMP => UDP/UTP,CDP/CTP (module M00052, complete in this genome)
Step 1: UMP <=> UDP. ATP + UMP <=> ADP + UDP (R00158, EC 2.7.4.22). Catalysed by uridylate kinase: GY4MC1_2656.
Step 2: UDP <=> UTP. ATP + UDP <=> ADP + UTP (R00156, EC 2.7.4.6). Catalysed by nucleoside-diphosphate kinase: GY4MC1_1351.
Step 3: UTP => CTP. ATP + UTP + Ammonia <=> ADP + Orthophosphate + CTP (R00571, EC 6.3.4.2). Catalysed by CTP synthase: GY4MC1_3732. Alternatively: ATP + UTP + L-Glutamine + H2O <=> ADP + Orthophosphate + CTP + L-Glutamate (R00573, EC 6.3.4.2). Catalysed by CTP synthase: GY4MC1_3732.
Step 4: CTP <=> CDP. ATP + CDP <=> ADP + CTP (R00570, EC 2.7.4.6). Catalysed by nucleoside-diphosphate kinase: GY4MC1_1351.

NAD biosynthesis, aspartate => quinolinate => NAD (module M00115, complete in this genome)
Step 1: L-Aspartate => Iminoaspartate. L-Aspartate + Oxygen <=> Iminoaspartate + Hydrogen peroxide (R00481, EC 1.4.3.16). Catalysed by L-aspartate oxidase: GY4MC1_0969.
Step 2: Iminoaspartate => Quinolinate. Quinolinate + 2 H2O + Orthophosphate <=> Iminoaspartate + Glycerone phosphate (R04292, EC 2.5.1.72). Catalysed by quinolinate synthase: GY4MC1_0971.
Step 3: Quinolinate => Nicotinate D-ribonucleotide. Nicotinate D-ribonucleotide + Diphosphate + CO2 <=> Quinolinate + 5-Phospho-alpha-D-ribose 1-diphosphate (R03348, EC 2.4.2.19). Catalysed by nicotinate-nucleotide pyrophosphorylase (carboxylating): GY4MC1_0970.
Step 4: Nicotinate D-ribonucleotide => Deamino-NAD+. ATP + Nicotinate D-ribonucleotide <=> Diphosphate + Deamino-NAD+ (R03005, EC 2.7.7.18). Catalysed by nicotinate-nucleotide adenylyltransferase: GY4MC1_1043.
Step 5: Deamino-NAD+ => NAD+. ATP + Deamino-NAD+ + Ammonia <=> AMP + Diphosphate + NAD+ (R00189, EC 6.3.1.5). Catalysed by NAD+ synthase: GY4MC1_0974.

Pantothenate biosynthesis, valine/L-aspartate => pantothenate (module M00119, complete in this genome)
Step 1: L-Valine <=> 3-Methyl-2-oxobutanoic acid. L-Valine + 2-Oxoglutarate <=> 3-Methyl-2-oxobutanoic acid + L-Glutamate (R01214, EC 2.6.1.42). Catalysed by branched-chain amino acid aminotransferase: GY4MC1_0908.
Step 2: 3-Methyl-2-oxobutanoic acid => 2-Dehydropantoate. 5,10-Methylenetetrahydrofolate + 3-Methyl-2-oxobutanoic acid + H2O <=> Tetrahydrofolate + 2-Dehydropantoate (R01226, EC 2.1.2.11). Catalysed by 3-methyl-2-oxobutanoate hydroxymethyltransferase: GY4MC1_1382.
Step 3: 2-Dehydropantoate => (R)-Pantoate. (R)-Pantoate + NADP+ <=> 2-Dehydropantoate + NADPH + H+ (R02472, EC 1.1.1.169). Catalysed by 2-dehydropantoate 2-reductase: GY4MC1_2788, GY4MC1_3197.
Step 4: New starting compound: L-Aspartate => beta-Alanine. L-Aspartate <=> beta-Alanine + CO2 (R00489, EC 4.1.1.11). Catalysed by aspartate 1-decarboxylase: GY4MC1_1384.
Step 5: (R)-Pantoate + beta-Alanine => Pantothenate. ATP + (R)-Pantoate + beta-Alanine <=> AMP + Diphosphate + Pantothenate (R02473, EC 6.3.2.1). Catalysed by pantoate--beta-alanine ligase: GY4MC1_1383.

Coenzyme A biosynthesis, pantothenate => CoA (module M00120, complete in this genome)
Step 1: Pantothenate => D-4'-Phosphopantothenate. ATP + Pantothenate <=> ADP + D-4'-Phosphopantothenate (R03018, EC 2.7.1.33). Catalysed by type III pantothenate kinase: GY4MC1_0067.
Step 2: D-4'-Phosphopantothenate => (R)-4'-Phosphopantothenoyl-L-cysteine. CTP + D-4'-Phosphopantothenate + L-Cysteine <=> CMP + Diphosphate + (R)-4'-Phosphopantothenoyl-L-cysteine (R04231, EC 6.3.2.5). Catalysed by phosphopantothenoylcysteine decarboxylase / phosphopantothenate---cysteine ligase: GY4MC1_2739.
Step 3: (R)-4'-Phosphopantothenoyl-L-cysteine => Pantetheine 4'-phosphate. (R)-4'-Phosphopantothenoyl-L-cysteine <=> Pantetheine 4'-phosphate + CO2 (R03269, EC 4.1.1.36). Catalysed by phosphopantothenoylcysteine decarboxylase / phosphopantothenate---cysteine ligase: GY4MC1_2739.
Step 4: Pantetheine 4'-phosphate => Dephospho-CoA. ATP + Pantetheine 4'-phosphate <=> Diphosphate + Dephospho-CoA (R03035, EC 2.7.7.3). Catalysed by pantetheine-phosphate adenylyltransferase: GY4MC1_2797.
Step 5: Dephospho-CoA => CoA. ATP + Dephospho-CoA <=> ADP + CoA (R00130, EC 2.7.1.24). Catalysed by dephospho-CoA kinase: GY4MC1_0840.

Biotin biosynthesis, pimeloyl-ACP/CoA => biotin (module M00123, complete in this genome)
Step 1: Pimeloyl-[acyl-carrier protein] => 8-Amino-7-oxononanoate. Pimeloyl-[acyl-carrier protein] + L-Alanine <=> 8-Amino-7-oxononanoate + Acyl-carrier protein + CO2 (R10124, EC 2.3.1.47). Catalysed by 8-amino-7-oxononanoate synthase: GY4MC1_1428.
Step 2: New starting compound: Pimeloyl-CoA => 8-Amino-7-oxononanoate. Pimeloyl-CoA + L-Alanine <=> 8-Amino-7-oxononanoate + CoA + CO2 (R03210, EC 2.3.1.47). Catalysed by 8-amino-7-oxononanoate synthase: GY4MC1_1428.
Step 3: 8-Amino-7-oxononanoate => 7,8-Diaminononanoate. S-Adenosyl-L-methionine + 8-Amino-7-oxononanoate <=> S-Adenosyl-4-methylthio-2-oxobutanoate + 7,8-Diaminononanoate (R03231, EC 2.6.1.62). Catalysed by adenosylmethionine---8-amino-7-oxononanoate aminotransferase: GY4MC1_0484.
Step 4: 7,8-Diaminononanoate => Dethiobiotin. ATP + 7,8-Diaminononanoate + CO2 <=> ADP + Orthophosphate + Dethiobiotin (R03182, EC 6.3.3.3). Catalysed by dethiobiotin synthetase: GY4MC1_0483.
Step 5: Dethiobiotin => Biotin. Dethiobiotin + Sulfur donor + 2 S-Adenosyl-L-methionine + 2 e- + 2 H+ <=> Biotin + 2 L-Methionine + 2 5'-Deoxyadenosine (R01078, EC 2.8.1.6). Catalysed by biotin synthase: GY4MC1_1665.

Molybdenum cofactor biosynthesis, GTP => molybdenum cofactor (module M00880, complete in this genome)
Step 1: GTP => (8S)-3',8-Cyclo-7,8-dihydroguanosine 5'-triphosphate. GTP + S-Adenosyl-L-methionine + Reduced acceptor <=> (8S)-3',8-Cyclo-7,8-dihydroguanosine 5'-triphosphate + 5'-Deoxyadenosine + L-Methionine + Acceptor (R09394, EC 4.1.99.22). Catalysed by GTP 3',8-cyclase: GY4MC1_3066.
Step 2: (8S)-3',8-Cyclo-7,8-dihydroguanosine 5'-triphosphate => Precursor Z. (8S)-3',8-Cyclo-7,8-dihydroguanosine 5'-triphosphate + H2O <=> Precursor Z + Diphosphate (R11372, EC 4.6.1.17). Catalysed by cyclic pyranopterin monophosphate synthase: GY4MC1_3577.
Step 3: Precursor Z => Molybdopterin. Precursor Z + 2 Thiocarboxy-[sulfur-carrier protein] <=> Molybdopterin + 2 Sulfur-carrier protein (R09395, EC 2.8.1.12). Catalysed by molybdopterin synthase catalytic subunit: GY4MC1_3062.
Step 4: Molybdopterin => Adenylated molybdopterin. ATP + Molybdopterin <=> Diphosphate + Adenylated molybdopterin (R09726, EC 2.7.7.75). Catalysed by molybdopterin adenylyltransferase: GY4MC1_0809.
Step 5: Adenylated molybdopterin => Molybdoenzyme molybdenum cofactor. Adenylated molybdopterin + Molybdate <=> Molybdoenzyme molybdenum cofactor + AMP + H2O (R09735, EC 2.10.1.1). Catalysed by molybdopterin molybdotransferase: GY4MC1_3064.

Adenine ribonucleotide biosynthesis, IMP => ADP,ATP (module M00049, complete in this genome)
Step 1: IMP => N6-(1,2-Dicarboxyethyl)-AMP. GTP + IMP + L-Aspartate <=> GDP + Orthophosphate + N6-(1,2-Dicarboxyethyl)-AMP (R01135, EC 6.3.4.4). Catalysed by adenylosuccinate synthase: GY4MC1_3817.
Step 2: N6-(1,2-Dicarboxyethyl)-AMP => AMP. N6-(1,2-Dicarboxyethyl)-AMP <=> Fumarate + AMP (R01083, EC 4.3.2.2). Catalysed by adenylosuccinate lyase: GY4MC1_3541.
Step 3: AMP => ADP. ATP + AMP <=> 2 ADP (R00127, EC 2.7.4.3). Catalysed by adenylate kinase: GY4MC1_0131.
Step 4: ADP => ATP. ATP + NDP <=> ADP + Nucleoside triphosphate (R00331, EC 2.7.4.6). Catalysed by nucleoside-diphosphate kinase: GY4MC1_1351.

C1-unit interconversion, prokaryotes (module M00140, complete in this genome)
Step 1: Tetrahydrofolate => 5,10-Methylenetetrahydrofolate. 5,10-Methylenetetrahydrofolate + Glycine + H2O <=> Tetrahydrofolate + L-Serine (R00945, EC 2.1.2.1). Catalysed by glycine hydroxymethyltransferase: GY4MC1_3708.
Step 2: 5,10-Methylenetetrahydrofolate <=> 5,10-Methenyltetrahydrofolate. 5,10-Methylenetetrahydrofolate + NADP+ <=> 5,10-Methenyltetrahydrofolate + NADPH (R01220, EC 1.5.1.5). Catalysed by methylenetetrahydrofolate dehydrogenase (NADP+) / methenyltetrahydrofolate cyclohydrolase: GY4MC1_1173.
Step 3: 5,10-Methenyltetrahydrofolate <=> 10-Formyltetrahydrofolate. 5,10-Methenyltetrahydrofolate + H2O <=> 10-Formyltetrahydrofolate + H+ (R01655, EC 3.5.4.9). Catalysed by methylenetetrahydrofolate dehydrogenase (NADP+) / methenyltetrahydrofolate cyclohydrolase: GY4MC1_1173.
Step 4: 10-Formyltetrahydrofolate => Tetrahydrofolate. Tetrahydrofolate + Formate + ATP <=> ADP + Orthophosphate + 10-Formyltetrahydrofolate (R00943, EC 6.3.4.3). Catalysed by formate--tetrahydrofolate ligase: GY4MC1_2066.

Lipoic acid biosynthesis, animals and bacteria, octanoyl-ACP => dihydrolipoyl-H => dihydrolipoyl-E2 (module M00883, complete in this genome)
Step 1: Octanoyl-[acp] => [Glycine cleavage system H]-N6-octanoyl-L-lysine. Octanoyl-[acp] + Glycine cleavage system H <=> [Glycine cleavage system H]-N6-octanoyl-L-lysine + Acyl-carrier protein (R12428, EC 2.3.1.181). Catalysed by lipoyl(octanoyl) transferase: GY4MC1_1146.
Step 2: [Glycine cleavage system H]-N6-octanoyl-L-lysine => Dihydrolipoylprotein. [Glycine cleavage system H]-N6-octanoyl-L-lysine + [Fe-S] cluster scaffold protein carrying a [4Fe-4S]2+ cluster + 2 S-Adenosyl-L-methionine + 2 Reduced [2Fe-2S] ferredoxin + 8 H+ <=> Dihydrolipoylprotein + [Fe-S] cluster scaffold protein + 2 Hydrogen sulfide + 4 Fe2+ + 2 L-Methionine + 2 5'-Deoxyadenosine + 2 Oxidized [2Fe-2S] ferredoxin (R12424, EC 2.8.1.8). Catalysed by lipoyl synthase: GY4MC1_0519.
Step 3: Dihydrolipoylprotein => Enzyme N6-(dihydrolipoyl)lysine. Dihydrolipoylprotein + Lipoyl-carrier protein E2 <=> Glycine cleavage system H + Enzyme N6-(dihydrolipoyl)lysine (R12432, EC 2.3.1.204). Catalysed by lipoyl-[GcvH]:protein N-lipoyltransferase: GY4MC1_3756.
